One subsystem of AGORA2 Escherichia coli ARS4 2123, a genome-scale metabolic model of Escherichia coli ARS4 2123, version 2.01: 86 reactions and 79 genes.

1. 2,3-Cyclic UMP 3-nucleotidohydrolase, EC 3.1.4.16
   2,3-cyclic UMP(1-) + H2O → 3-UMP(2-) + H+  (cytosol)
   Genes: ECARS42123_RS01420

2. 2,3-Cyclic CMP 3-nucleotidohydrolase, EC 3.1.4.16
   2,3-Cyclic CMP + H2O → 3-cmp + H+  (cytosol)
   Genes: ECARS42123_RS01420

3. 2,3-Cyclic AMP 3-nucleotidohydrolase, EC 3.1.4.16
   2,3-Cyclic AMP + H2O → 3-AMP(2-) + H+  (cytosol)
   Genes: ECARS42123_RS01420

4. 2,3-Cyclic GMP 3-nucleotidohydrolase, EC 3.1.4.16
   2,3-Cyclic GMP + H2O → 3-GMP + H+  (cytosol)
   Genes: ECARS42123_RS01420

5. Adenylate Kinase, EC 2.7.4.3
   AMP + ATP ⇌ 2 ADP  (cytosol)
   Genes: 1005563.3.509_17.peg

6. adenylate kinase (Inorganic triphosphate), EC 2.7.4.3
   AMP + triphosphate(5-) ⇌ ADP + Diphosphate  (cytosol)
   Genes: ECARS42123_RS20520 or WP_001313630.1

7. Adentylate Kinase (GTP), EC 2.7.4.10, 2.7.4.4
   AMP + GTP ⇌ ADP + GDP  (cytosol)
   Genes: 1005563.3.509_17.peg

8. Adenylate Cyclase, EC 4.6.1.1
   ATP → 3,5-cyclic AMP(1-) + Diphosphate  (cytosol)
   Genes: (ECARS42123_RS07045 or ECARS42123_RS03490 or WP_000281682.1) or (ECARS42123_RS03490 or WP_000281682.1 or ECARS42123_RS07045)

9. 3, 5-Cyclic-Nucleotide Phosphodiesterase, EC 3.1.4.17, 3.1.4.53
   3,5-cyclic AMP(1-) + H2O → AMP + H+  (cytosol)
   Genes: ECARS42123_RS07155

10. ADPribose Diphosphatase, EC 3.6.1.13
   ADPribose + H2O → AMP + 2 H+ + alpha-D-Ribose 5-phosphate  (cytosol)
   Genes: ECARS42123_RS07145 or WP_000917117.1

11. AMP nucleosidase, EC 3.2.2.4
   AMP + H2O → Adenine + alpha-D-Ribose 5-phosphate  (cytosol)
   Genes: ECARS42123_RS12525 or WP_001060231.1

12. adenine deaminase, EC 3.5.4.2
   Adenine + H2O + H+ → Hypoxanthine + Ammonium  (cytosol)
   Genes: WP_001065665.1 or ECARS42123_RS04100

13. hypoxanthine dehydrogenase, EC 1.17.1.4
   H2O + Hypoxanthine + NAD+ → H+ + NADH + Xanthine  (cytosol)
   Genes: ECARS42123_RS08135 or ECARS42123_RS08130 or ECARS42123_RS08125

14. Purine-Nucleoside Phosphorylase (Xanthosine), EC 2.4.2.-, 2.4.2.1
   phosphate + xanthosine ⇌ alpha-D-Ribose 1-phosphate + Xanthine  (cytosol)
   Genes: ECARS42123_RS22820 or ECARS42123_RS10245 or (WP_000194407.1 or WP_000224879.1)

15. Purine-Nucleoside Phosphorylase (Adenosine), EC 2.4.2.1
   Adenosine + phosphate ⇌ Adenine + alpha-D-Ribose 1-phosphate  (cytosol)
   Genes: ECARS42123_RS22820 or ECARS42123_RS10245 or (WP_000194407.1 or WP_000224879.1)

16. Ap4A hydrolase, EC 3.6.1.41
   P(1),P(4)-bis(5-adenosyl) tetraphosphate(4-) + H2O → 2 ADP + 2 H+  (cytosol)
   Genes: ECARS42123_RS22490

17. 3, 5-Bisphosphate Nucleotidase, EC 3.1.3.7, 3.1.3.97
   H2O + adenosine 3,5-bismonophosphate(4-) → AMP + phosphate  (cytosol)
   Genes: ECARS42123_RS01415

18. 3,5-Cyclic-nucleotide 5-nucleotidohydrolase
   3,5-Cyclic nucleotide + H2O ⇌ Nucleoside 5-phosphate  (cytosol)
   Genes: ECARS42123_RS07155

19. ATPcytidine 5-Phosphotransferase, EC 2.7.1.213, 2.7.1.48
   ATP + Cytidine → ADP + CMP + H+  (cytosol)
   Genes: ECARS42123_RS12100 or WP_001295424.1 or (ECARS42123_RS08360 or WP_000808354.1)

20. cytidine kinase (GTP), EC 2.7.1.213, 2.7.1.48
   Cytidine + GTP → CMP + GDP + H+  (cytosol)
   Genes: ECARS42123_RS12100 or WP_001295424.1 or (ECARS42123_RS08360 or WP_000808354.1)

21. Cytidylate Kinase (CMP), EC 2.7.4.14, 2.7.4.25
   ATP + CMP ⇌ ADP + CDP  (cytosol)
   Genes: ECARS42123_RS18285 or WP_000125016.1

22. adenylate kinase (CTP)
   AMP + CTP ⇌ ADP + CDP  (cytosol)
   Genes: 1005563.3.509_17.peg

23. Nucleoside-Diphosphate Kinase (ATP:CDP), EC 2.7.4.6
   ATP + CDP ⇌ ADP + CTP  (cytosol)
   Genes: ECARS42123_RS09570 or WP_000963841.1

24. dCTP deaminase, EC 3.5.4.13
   CTP + H2O + H+ → Ammonium + UTP  (cytosol)
   Genes: WP_001234777.1 or ECARS42123_RS12105

25. CTP Synthase (NH3), EC 6.3.4.2
   ATP + Ammonium + UTP → ADP + CTP + 2 H+ + phosphate  (cytosol)
   Genes: ECARS42123_RS08475 or (WP_000207680.1 or ECARS42123_RS06500)

26. ribonucleoside-triphosphate reductase (CTP), EC 1.17.4.2
   CTP + Reduced thioredoxin → dCTP + H2O + Oxidized thioredoxin  (cytosol)
   Genes: ECARS42123_RS01320

27. adenylate kinase (dCTP)
   AMP + dCTP ⇌ ADP + dCDP  (cytosol)
   Genes: 1005563.3.509_17.peg

28. Cytidylate Kinase (dCMP), EC 2.7.4.13, 2.7.4.14, 2.7.4.25
   ATP + dCMP ⇌ ADP + dCDP  (cytosol)
   Genes: WP_000125016.1 or ECARS42123_RS18285

29. Nucleoside-Diphosphate Kinase (ATP:dCDP), EC 2.7.4.6
   ATP + dCDP ⇌ ADP + dCTP  (cytosol)
   Genes: ECARS42123_RS09570 or WP_000963841.1

30. dCTP deaminase, EC 3.5.4.13
   dCTP + H2O + H+ → dUTP + Ammonium  (cytosol)
   Genes: WP_001234777.1 or ECARS42123_RS12105

31. adenylate kinase (dUTP)
   AMP + dUTP ⇌ ADP + dUDP  (cytosol)
   Genes: 1005563.3.509_17.peg

32. Nucleoside-Diphosphate Kinase (ATP:dUDP), EC 2.7.4.6
   ATP + dUDP ⇌ ADP + dUTP  (cytosol)
   Genes: ECARS42123_RS09570 or WP_000963841.1

33. ATP:dUMP Phosphotransferase, EC 3.2.1.18
   ATP + dUMP ⇌ ADP + dUDP  (cytosol)
   Genes: WP_001295237.1 or ECARS42123_RS02035 or ECARS42123_RS04380

34. UTPcytidine 5-phosphotransferase, EC 2.7.1.48
   Cytidine + UTP → CMP + H+ + UDP  (cytosol)
   Genes: ECARS42123_RS12100 or WP_001295424.1 or (ECARS42123_RS08360 or WP_000808354.1)

35. Nucleoside-Diphosphate Kinase (ATP:UDP), EC 2.7.4.6
   ATP + UDP ⇌ ADP + UTP  (cytosol)
   Genes: 1005563.3.2892_16.peg

36. ribonucleoside-triphosphate reductase (UTP), EC 1.17.4.2
   Reduced thioredoxin + UTP → dUTP + H2O + Oxidized thioredoxin  (cytosol)
   Genes: ECARS42123_RS01320

37. Uridine triphosphate:AMP phosphotransferase, EC 2.7.4.10
   AMP + UTP ⇌ ADP + UDP  (cytosol)
   Genes: 1005563.3.509_17.peg

38. Ribonucleoside-Diphosphate Reductase (CDP), EC 1.17.4.1
   CDP + Reduced thioredoxin → dCDP + H2O + Oxidized thioredoxin  (cytosol)
   Genes: (ECARS42123_RS27195 or ECARS42123_RS11310) or (ECARS42123_RS09010 and ECARS42123_RS09015 and ECARS42123_RS09005) or ECARS42123_RS11315

39. Deoxyguanylate Kinase (dGMP:ATP), EC 2.7.4.12, 2.7.4.13, 2.7.4.8
   ATP + dGMP ⇌ ADP + dGDP  (cytosol)
   Genes: (ECARS42123_RS02035 or WP_001295237.1 or ECARS42123_RS04380) or (ECARS42123_RS02035 or WP_001295237.1 or ECARS42123_RS04380)

40. adenylate kinase (dGTP)
   AMP + dGTP ⇌ ADP + dGDP  (cytosol)
   Genes: 1005563.3.509_17.peg

41. Nucleoside-Diphosphate Kinase (ATP:dGDP), EC 2.7.4.6
   ATP + dGDP ⇌ ADP + dGTP  (cytosol)
   Genes: ECARS42123_RS09570 or WP_000963841.1

42. Deoxyuridine Kinase (ATP:Deoxyuridine), EC 2.7.1.145, 2.7.1.21
   ATP + Deoxyuridine → ADP + dUMP + H+  (cytosol)
   Genes: (ECARS42123_RS16200 or WP_000068076.1) or WP_001173653.1

43. Thymidylate Synthase, EC 2.1.1.45
   dUMP + 5,10-Methylenetetrahydrofolate → 7,8-Dihydrofolate + dTMP  (cytosol)
   Genes: 1005563.3.3169_20.peg

44. DTMP Kinase, EC 2.7.4.12, 2.7.4.13, 2.7.4.9
   ATP + dTMP → ADP + dTDP  (cytosol)
   Genes: ECARS42123_RS16795 or WP_001257002.1

45. adenylate kinase (dTTP)
   AMP + dTTP ⇌ ADP + dTDP  (cytosol)
   Genes: 1005563.3.509_17.peg

46. Nucleoside-Diphosphate Kinase (ATP:dTDP), EC 2.7.4.6
   ATP + dTDP ⇌ ADP + dTTP  (cytosol)
   Genes: ECARS42123_RS09570 or WP_000963841.1

47. Deoxyuridine Phosphorylase, EC 2.4.2.1, 2.4.2.2, 2.4.2.3, 2.4.2.4
   Deoxyuridine + phosphate ⇌ 2-Deoxy-D-ribose 1-phosphate + uracil  (cytosol)
   Genes: ECARS42123_RS22820 or (WP_000194407.1 or WP_000224879.1)

48. guanosine-5-triphosphate,3-diphosphate diphosphatase, EC 3.6.1.40
   Guanosine 3-diphosphate 5-triphosphate + H2O → H+ + phosphate + Guanosine 3,5-bis(diphosphate)  (cytosol)
   Genes: WP_000535980.1 or ECARS42123_RS03630

49. guanosine-3,5-bis(diphosphate) 3-diphosphatase, EC 3.1.7.2
   H2O + Guanosine 3,5-bis(diphosphate) → GDP + Diphosphate  (cytosol)
   Genes: ECARS42123_RS08455 or ECARS42123_RS04370

50. GTP:GTP guanylyltransferase
   2 GTP + H+ ⇌ Bis(5-guanosyl) tetraphosphate/GppppG + Diphosphate  (cytosol)
   Genes: WP_000111473.1

51. Inosine hydrolase, EC 3.2.2.8
   H2O + Inosine → Hypoxanthine + D-ribose  (cytosol)
   Genes: (ECARS42123_RS11655 or ECARS42123_RS22600) or WP_001114536.1

52. Nucleoside-Diphosphate Kinase (ATP:GDP), EC 2.7.4.6
   ATP + GDP ⇌ ADP + GTP  (cytosol)
   Genes: ECARS42123_RS09570 or WP_000963841.1

53. Nucleoside-Diphosphate Kinase (ATP:DIDP), EC 2.7.4.6
   ATP + dIDP ⇌ ADP + dITP(4-)  (cytosol)
   Genes: WP_000963841.1

54. ATP:nucleoside-phosphate phosphotransferase
   ATP + Nucleoside phosphate ⇌ ADP + Nucleoside diphosphate  (cytosol)
   Genes: WP_001295237.1 or ECARS42123_RS02035 or ECARS42123_RS04380

55. 5-Nucleotidase (dAMP), EC 3.1.3.5, 3.1.3.89
   dAMP(2-) + H2O → 2-deoxyadenosine + phosphate  (cytosol)
   Genes: ECARS42123_RS02870 or ECARS42123_RS02875 or WP_001242500.1 or ECARS42123_RS02860 or ECARS42123_RS20490

56. Deoxyadenosine Deaminase, EC 3.5.4.4
   2-deoxyadenosine + H2O + H+ → Deoxyinosine + Ammonium  (cytosol)
   Genes: WP_000567517.1 or ECARS42123_RS14295

57. 5-Nucleotidase (AMP), EC 3.1.3.5
   AMP + H2O → Adenosine + phosphate  (cytosol)
   Genes: ECARS42123_RS02875 or ECARS42123_RS02870 or WP_001242500.1 or ECARS42123_RS02860 or ECARS42123_RS20490

58. Adenosine Kinase, EC 2.7.1.20, 2.7.1.74
   Adenosine + ATP → ADP + AMP + H+  (cytosol)
   Genes: WP_001269517.1 or ECARS42123_RS22245

59. 5-Nucleotidase (dGMP), EC 3.1.3.5, 3.1.3.89
   dGMP + H2O → Deoxyguanosine + phosphate  (cytosol)
   Genes: ECARS42123_RS20490 or ECARS42123_RS02860 or ECARS42123_RS02875 or ECARS42123_RS02870 or WP_001242500.1

60. 3, 5-Cyclic-Nucleotide Phosphodiesterase, EC 3.1.4.17, 3.1.4.35
   3,5-cyclic GMP(1-) + H2O → GMP + H+  (cytosol)
   Genes: ECARS42123_RS07155

61. Guanylate Kinase (GMP:ATP), EC 2.7.4.8
   ATP + GMP ⇌ ADP + GDP  (cytosol)
   Genes: (ECARS42123_RS04380 or ECARS42123_RS02035 or WP_001295237.1) or (WP_001295237.1 or ECARS42123_RS02035 or ECARS42123_RS04380)

62. guanylate kinase (GMPdATP), EC 2.7.4.8
   dATP + GMP ⇌ dADP + GDP  (cytosol)
   Genes: ECARS42123_RS02035 or WP_001295237.1 or ECARS42123_RS04380

63. adenylate kinase (dATP)
   AMP + dATP ⇌ ADP + dADP  (cytosol)
   Genes: 1005563.3.509_17.peg

64. Nucleoside-Diphosphate Kinase (ATP:dADP), EC 2.7.4.6
   ATP + dADP ⇌ ADP + dATP  (cytosol)
   Genes: ECARS42123_RS09570 or WP_000963841.1

65. ATP:AMP Phosphotransferase Ec:2.7.4.11
   ATP + dAMP(2-) ⇌ ADP + dADP  (cytosol)
   Genes: ECARS42123_RS20520 or WP_001313630.1

66. GMP Reductase, EC 1.7.1.7
   GMP + 2 H+ + NADPH → IMP + NADP+ + Ammonium  (cytosol)
   Genes: 1005563.3.140.peg

67. Adenylosuccinate Synthase, EC 6.3.4.4
   L-aspartate + GTP + IMP → N6-(1,2-Dicarboxyethyl)-AMP + GDP + 2 H+ + phosphate  (cytosol)
   Genes: 1005563.3.4578.peg

68. IMP Dehydrogenase, EC 1.1.1.205
   H2O + IMP + NAD+ → H+ + NADH + Xanthosine 5-phosphate  (cytosol)
   Genes: 1005563.3.2876_19.peg

69. GMP Synthase, EC 6.3.5.2
   ATP + L-glutamine + H2O + Xanthosine 5-phosphate → AMP + L-glutamate + GMP + 2 H+ + Diphosphate  (cytosol)
   Genes: 1005563.3.2877_17.peg

70. 5-Nucleotidase (GMP), EC 3.1.3.5
   GMP + H2O → Guanosine + phosphate  (cytosol)
   Genes: ECARS42123_RS20490 or ECARS42123_RS02860 or ECARS42123_RS02870 or ECARS42123_RS02875 or WP_001242500.1

71. Guanosine ribohydrolase, EC 3.2.2.1
   Guanosine + H2O → Guanine + D-ribose  (cytosol)
   Genes: ECARS42123_RS22600 or ECARS42123_RS11655

72. guanosine kinase, EC 2.7.1.73
   ATP + Guanosine → ADP + GMP + H+  (cytosol)
   Genes: ECARS42123_RS20505

73. Guanosine Aminohydrolase, EC 3.5.4.15
   Guanosine + H2O + H+ ⇌ Ammonium + xanthosine  (cytosol)
   Genes: ECARS42123_RS12285

74. Xanthosine hydrolase, EC 3.2.2.8
   H2O + xanthosine → D-ribose + Xanthine  (cytosol)
   Genes: ECARS42123_RS11655 or ECARS42123_RS22600

75. 5-Nucleotidase (XMP), EC 3.1.3.5
   H2O + Xanthosine 5-phosphate → phosphate + xanthosine  (cytosol)
   Genes: WP_001242500.1 or ECARS42123_RS02870 or ECARS42123_RS02875 or ECARS42123_RS02860 or ECARS42123_RS20490

76. Ribonucleoside-Diphosphate Reductase (ADP), EC 1.17.4.1
   ADP + Reduced thioredoxin → dADP + H2O + Oxidized thioredoxin  (cytosol)
   Genes: (ECARS42123_RS27195 or ECARS42123_RS11310) or (ECARS42123_RS09005 and ECARS42123_RS09015 and ECARS42123_RS09010) or ECARS42123_RS11315

77. Ribonucleoside-Diphosphate Reductase (GDP), EC 1.17.4.1
   GDP + Reduced thioredoxin → dGDP + H2O + Oxidized thioredoxin  (cytosol)
   Genes: (ECARS42123_RS11310 or ECARS42123_RS27195) or (ECARS42123_RS09015 and ECARS42123_RS09005 and ECARS42123_RS09010) or ECARS42123_RS11315

78. Ribonucleoside-Diphosphate Reductase (UDP), EC 1.17.4.1
   Reduced thioredoxin + UDP → dUDP + H2O + Oxidized thioredoxin  (cytosol)
   Genes: (ECARS42123_RS27195 or ECARS42123_RS11310) or (ECARS42123_RS09010 and ECARS42123_RS09005 and ECARS42123_RS09015) or ECARS42123_RS11315

79. ribonucleoside-triphosphate reductase (ATP), EC 1.17.4.2
   ATP + Reduced thioredoxin → dATP + H2O + Oxidized thioredoxin  (cytosol)
   Genes: ECARS42123_RS01320

80. ribonucleoside-triphosphate reductase (GTP), EC 1.17.4.2
   GTP + Reduced thioredoxin → dGTP + H2O + Oxidized thioredoxin  (cytosol)
   Genes: ECARS42123_RS01320

81. Sulfate Adenylyltransferase, EC 2.7.7.4
   ATP + H+ + sulfate → 5-adenylyl sulfate(2-) + Diphosphate  (cytosol)
   Genes: 1005563.3.3095_9.peg or 1005563.3.3096_10.peg

82. Adenylyl-Sulfate Kinase, EC 2.7.1.25
   5-adenylyl sulfate(2-) + ATP → ADP + H+ + Phosphoadenosine phosphosulfate  (cytosol)
   Genes: 1005563.3.3094.peg

83. Thymidine Kinase (ATP:Thymidine), EC 2.7.1.145, 2.7.1.21
   ATP + Thymidine → ADP + dTMP + H+  (cytosol)
   Genes: (ECARS42123_RS16200 or WP_000068076.1) or WP_001173653.1

84. UMP Kinase, EC 2.7.4.14, 2.7.4.22, 2.7.4.4
   ATP + UMP ⇌ ADP + UDP  (cytosol)
   Genes: (WP_001313630.1 or ECARS42123_RS20520) or (WP_001295237.1 or ECARS42123_RS02035 or ECARS42123_RS04380)

85. ITPcytidine 5-phosphotransferase, EC 2.7.4.14
   Cytidine + ITP(3-) → CMP + H+ + IDP(3-)  (cytosol)
   Genes: (ECARS42123_RS18285 or WP_000125016.1) or (ECARS42123_RS08360 or WP_000808354.1)

86. Nucleoside-Diphosphate Kinase (ATP:IDP), EC 2.7.4.6
   ATP + IDP(3-) ⇌ ADP + ITP(3-)  (cytosol)
   Genes: ECARS42123_RS09570 or WP_000963841.1

Subsystem: Nucleotide interconversion